ML_bin_26_pep (JianfengLiu1/Biohydrogen_GEMs_iMeta): Methionine Metabolism
Organism: an organism or community that the file does not name
18 reactions and 9 genes.
The model file names no subsystems; reactions are grouped by the subsystem or pathway that their identifiers have in BiGG, VMH, KEGG or MetaCyc, so a group may be only a fragment of its pathway.

1. Homoserine O trans acetylase (HSERTA), EC 2.3.1.31
   Acetyl-CoA + L-Homoserine -> O Acetyl L homoserine + CoA  (cytosol)
   Genes: ML_bin_26_GM001745 or ML_bin_26_GM001749

2. O acetylhomoserine  thiol  lyase (AHSERL2), EC 2.5.1.49
   O Acetyl L homoserine + Hydrogen sulfide -> Acetate + H+ + L-Homocysteine  (cytosol)
   Genes: ML_bin_26_GM001140 or ML_bin_26_GM001749

3. Metb1 (rev) (METB1), EC 2.5.1.48
   O Acetyl L homoserine + L-Cysteine <-> Acetate + L-Cystathionine + H+  (cytosol)
   Genes: ML_bin_26_GM001140

4. Cystathionine g lyase (CYSTGL), EC 4.4.1.1
   L-Cystathionine + H2O -> 2-Oxobutanoate + L-Cysteine + Ammonium  (cytosol)
   Genes: ML_bin_26_GM001140

5. O-succinylhomoserine lyase (L-cysteine) (SHSL1), EC 2.5.1.48
   L-Cysteine + O-Succinyl-L-homoserine -> L-Cystathionine + H+ + Succinate  (cytosol)
   Genes: ML_bin_26_GM001140

6. Cystathionine b-lyase (CYSTL), EC 4.4.1.8
   L-Cystathionine + H2O -> L-Homocysteine + Ammonium + Pyruvate  (cytosol)
   Genes: ML_bin_26_GM001140 or ML_bin_26_GM001141

7. Adenosylhomocysteinase (AHCi), EC 3.3.1.1
   S-Adenosyl-L-homocysteine + H2O <-> Adenosine + L-Homocysteine  (cytosol)
   Genes: ML_bin_26_GM000105

8. Homocysteine S-methyltransferase (HCYSMT), EC 2.1.1.10
   S-Adenosyl-L-methionine + L-Homocysteine -> S-Adenosyl-L-homocysteine + H+ + L-Methionine  (cytosol)
   Genes: ML_bin_26_GM000419 or ML_bin_26_GM000444

9. Methionine adenosyltransferase (METAT), EC 2.5.1.6
   ATP + H2O + L-Methionine -> S-Adenosyl-L-methionine + Phosphate + Diphosphate  (cytosol)
   Genes: ML_bin_26_GM000615

10. Methionine g lyase (METGL), EC 4.4.1.11
   H2O + L-Methionine -> 2-Oxobutanoate + Methanethiol + Ammonium  (cytosol)
   Genes: ML_bin_26_GM001140

11. Methionine oxidation (spontaneous) (METOX1s)
   Hydrogen peroxide + L-Methionine -> H2O + L-Methionine Sulfoxide  (cytosol)
   Genes: none (spontaneous)

12. L-methionine-S-oxide reductase (METSOXR1), EC 1.8.4.13, 1.8.4.14
   L-Methionine Sulfoxide + Reduced thioredoxin -> H2O + L-Methionine + Oxidized thioredoxin  (cytosol)
   Genes: ML_bin_26_GM001976

13. Methionine oxidation 2 (spontaneous) (METOX2s)
   Hydrogen peroxide + L-Methionine -> H2O + L-methionine-R-sulfoxide  (cytosol)
   Genes: none (spontaneous)

14. L-methionine-R-sulfoxide reductase (METSOXR2), EC 1.8.4.14
   L-methionine-R-sulfoxide + Reduced thioredoxin -> H2O + L-Methionine + Oxidized thioredoxin  (cytosol)
   Genes: ML_bin_26_GM001976

15. Methionine synthase (METS), EC 2.1.1.13
   5-Methyltetrahydrofolate + L-Homocysteine -> H+ + L-Methionine + 5,6,7,8-Tetrahydrofolate  (cytosol)
   Genes: ML_bin_26_GM000419

16. O-succinylhomoserine lyase (H2S) (SHSL2r), EC 2.5.1.-, 2.5.1.48
   Hydrogen sulfide + O-Succinyl-L-homoserine <-> H+ + L-Homocysteine + Succinate  (cytosol)
   Genes: ML_bin_26_GM001140 or ML_bin_26_GM001749

17. Homoserine O-succinyltransferase (HSST), EC 2.3.1.46
   L-Homoserine + Succinyl-CoA -> CoA + O-Succinyl-L-homoserine  (cytosol)
   Genes: ML_bin_26_GM001745

18. O succinylhomoserine lyase  elimination   reversible (SHSL4r), EC 2.5.1.48, 4.2.99.9
   H2O + O-Succinyl-L-homoserine -> 2-Oxobutanoate + H+ + Ammonium + Succinate  (cytosol)
   Genes: ML_bin_26_GM001140

Genes: ML_bin_26_GM000105, ML_bin_26_GM001140, ML_bin_26_GM001749, ML_bin_26_GM001141, ML_bin_26_GM000419, ML_bin_26_GM000444, ML_bin_26_GM001745, ML_bin_26_GM000615, ML_bin_26_GM001976